filtered-Reactions.tbl (DriesClose/Validation-PaRMMoSaHN): seleno-amino acid detoxification and volatilization I
Organism: an organism or community that the file does not name
4 reactions and 2 genes.

reaction | equation | compartment | EC | gene rule | PMID
L-methionine methanethiol-lyase (deaminating;2-oxobutanoate-forming) | H2O + L-Methionine → NH3 + MTTL + 2-Oxobutyrate | cytosol | 4.4.1.11 | BPNJPA_09045 or BPNJPA_14750 | -
Selenomethionine methanethiol-lyase (deaminating) | H2O + Selenomethionine ⇌ NH3 + 2-Oxobutyrate + Methaneselenol | cytosol | 4.4.1.11 | BPNJPA_09045 or BPNJPA_14750 | -
L-methionine methanethiol-lyase | L-Methionine ⇌ MTTL + 2-Aminobut-2-enoate | cytosol | 4.4.1.11 | BPNJPA_09045 or BPNJPA_14750 | -
2-Aminobut-2-enoate aminohydrolase (spontaneous) | H2O + 2-Aminobut-2-enoate → NH3 + 2-Oxobutyrate | cytosol | 4.4.1.2 | BPNJPA_09045 or BPNJPA_14750 | -

Genes: BPNJPA_09045, BPNJPA_14750